MAPK signaling pathway - yeast in Yarrowia lipolytica
Subsystem of v4.1.2 (Halion1/dFBA-Y.lipo), a genome-scale metabolic model of Yarrowia lipolytica. It holds 6 reactions and 15 genes.

1. 1,3-beta-glucan synthase (y000005), EC 2.4.1.34
   UDP-D-glucose [cytoplasm] → (1-3)-beta-D-glucan [cell envelope] + H+ [cytoplasm] + UDP [cytoplasm]
   Genes: YALI0C01411g or YALI0E21021g
   Evidence: PMID 7649185

2. catalase (y000255), EC 1.11.1.6
   2 hydrogen peroxide → 2 H2O + oxygen  (cytoplasm)
   Genes: YALI0E34265g or YALI0E34749g or YALI0F30987g
   Evidence: PMID 3536508

3. catalase (y000256), EC 1.11.1.6
   2 hydrogen peroxide → 2 H2O + oxygen  (peroxisome)
   Genes: YALI0E34265g or YALI0E34749g or YALI0F30987g
   Evidence: PMID 9931255

4. glycerol-3-phosphate dehydrogenase (NAD) (y000491), EC 1.1.1.8
   dihydroxyacetone phosphate + H+ + NADH → glycerol 3-phosphate + NAD  (cytoplasm)
   Genes: YALI0B02948g
   Evidence: PMID 8196651
   Note: Reaction included due to orthology and bidirectional BLAST with S. cerevisiae gene, added by getModelFromHomology

5. glycerol-3-phosphate dehydrogenase (NAD) (y000492), EC 1.1.1.8
   dihydroxyacetone phosphate + H+ + NADH → glycerol 3-phosphate + NAD  (mitochondrion)
   Genes: YALI0B02948g
   Note: Reaction included due to orthology and bidirectional BLAST with S. cerevisiae gene, added by getModelFromHomology

6. L-lactaldehyde:NADP+ 1-oxidoreductase (y000688), EC 1.1.1.-, 1.1.1.21, 1.1.1.265, 1.1.1.283
   H+ + methylglyoxal + NADPH → (S)-lactaldehyde + NADP(+)  (cytoplasm)
   Genes: YALI0B08052g or YALI0C20251g or YALI0D07062g or YALI0D07634g or YALI0D08778g or YALI0D11616g or YALI0D12386g or YALI0F09097g or YALI0F24937g
   Evidence: PMID 12722185